# Cardiolipin Biosynthesis CL(18:0/22:5(7Z,10Z,13Z,16Z,19Z)/18:0/16:0) (SMP0213506)

Organism: Homo sapiens
Category: Metabolite Pathway / Metabolic

## Description
Cardiolipin (CL) is an important component of the inner mitochondrial membrane where it constitutes about 20% of the total lipid composition. It is essential for the optimal function of numerous enzymes that are involved in mitochondrial energy metabolism (Wikipedia). Cardiolipin biosynthesis occurs mainly in the mitochondria, but there also exists an alternative synthesis route for CDP-diacylglycerol that takes place in the endoplasmic reticulum. This second route may supplement this pathway. All membrane-localized enzymes are coloured dark green in the image. First, dihydroxyacetone phosphate (or glycerone phosphate) from glycolysis is used by the cytosolic enzyme glycerol-3-phosphate dehydrogenase [NAD(+)] to synthesize sn-glycerol 3-phosphate. Second, the mitochondrial outer membrane enzyme glycerol-3-phosphate acyltransferase esterifies an acyl-group to the sn-1 position of sn-glycerol 3-phosphate to form 1-acyl-sn-glycerol 3-phosphate (lysophosphatidic acid or LPA). Third, the enzyme 1-acyl-sn-glycerol-3-phosphate acyltransferase converts LPA into phosphatidic acid (PA or 1,2-diacyl-sn-glycerol 3-phosphate) by esterifying an acyl-group to the sn-2 position of the glycerol backbone. PA is then transferred to the inner mitochondrial membrane to continue cardiolipin synthesis. Fourth, magnesium-dependent phosphatidate cytidylyltransferase catalyzes the conversion of PA into CDP-diacylglycerol. Fifth, CDP-diacylglycerol--glycerol-3-phosphate 3-phosphatidyltransferase synthesizes phosphatidylglycerophosphate (PGP). Sixth, phosphatidylglycerophosphatase and protein-tyrosine phosphatase dephosphorylates PGP to form phosphatidylglycerol (PG). Last, cardiolipin synthase catalyzes the synthesis of cardiolipin by transferring a phosphatidyl group from a second CDP-diacylglycerol to PG. It requires a divalent metal cation cofactor.

## Reactions among these elements
1. Dihydroxyacetone phosphate + NADH => Glycerol 3-phosphate + NAD; catalysed by Glycerol-3-phosphate dehydrogenase [NAD(+)], cytoplasmic (GPD1)
2. LysoPA(18:0/0:0) + Clupanodonoyl-CoA => PA(18:0/22:5(7Z,10Z,13Z,16Z,19Z)) + Coenzyme A; catalysed by 1-Acyl-sn-glycerol-3-phosphate acyltransferase epsilon (AGPAT5)
3. Cytidine triphosphate + PA(18:0/22:5(7Z,10Z,13Z,16Z,19Z)) => Pyrophosphate + CDP-DG(18:0/22:5(7Z,10Z,13Z,16Z,19Z)); catalysed by Phosphatidate cytidylyltransferase 2 (CDS2)
4. CDP-DG(18:0/22:5(7Z,10Z,13Z,16Z,19Z)) + Glycerol 3-phosphate => PGP(18:0/22:5(7Z,10Z,13Z,16Z,19Z)) + Cytidine monophosphate; catalysed by CDP-diacylglycerol--glycerol-3-phosphate 3-phosphatidyltransferase, mitochondrial (PGS1)

## Proteins
Glycerol-3-phosphate dehydrogenase [NAD(+)], cytoplasmic (GPD1, P21695); 1-Acyl-sn-glycerol-3-phosphate acyltransferase epsilon (AGPAT5, Q9NUQ2); Phosphatidate cytidylyltransferase 2 (CDS2, O95674); CDP-diacylglycerol--glycerol-3-phosphate 3-phosphatidyltransferase, mitochondrial (PGS1, Q32NB8); Phosphatidylglycerophosphatase and protein-tyrosine phosphatase 1 (PTPMT1, Q8WUK0); Cardiolipin synthase (CRLS1, Q9UJA2); Glycerol-3-phosphate acyltransferase

## Genes in the diagram
GPAM

## Metabolites
CDP-DG(18:0/16:0); CDP-DG(18:0/22:5(7Z,10Z,13Z,16Z,19Z)); Clupanodonoyl-CoA; Coenzyme A; Cytidine monophosphate; Cytidine triphosphate; Dihydroxyacetone phosphate; Glycerol 3-phosphate; Heptadecanoyl-CoA; Hydrogen Ion; LysoPA(18:0/0:0); NAD; NADH; PA(18:0/22:5(7Z,10Z,13Z,16Z,19Z)); PG(16:0/16:0); PGP(18:0/22:5(7Z,10Z,13Z,16Z,19Z)); Phosphate; Pyrophosphate; Water

## References
PMID 16678169, PMID 21173190, PMID 22409430, PMID 18238778, PMID 24549054, PMID 7772607, PMID 14702039, PMID 17974005